Path2Models BMID000000140334: Polyketide sugar unit biosynthesis
Organism: Gluconacetobacter xylinus (strain NBRC 3288 / BCRC 11682 / LMG 1693)
4 reactions and 9 genes.
The model assigns no subsystems; reactions are grouped by the KEGG pathway of their KEGG reaction, so a group may be only a fragment of its pathway. Arrows are two-way because the pipeline did not curate directions.

- H(+) + dTDP-4-dehydro-6-deoxy-L-mannose(2-) + NADPH ⇌ NADP(+) + dTDP-6-deoxy-beta-L-mannose in the intracellular. dTDP-6-deoxy-L-talose:NADP+ 4-oxidoreductase (EC 1.1.1.133, 1.1.1.134), encoded by GLX_27700 or MetaCyc_GHBT_2844_MONOMER.
- dTDP-4-dehydro-6-deoxy-L-mannose(2-) ⇌ dTDP-4-dehydro-6-deoxy-alpha-D-glucose in the intracellular. dTDP-4-dehydro-6-deoxy-D-glucose 3,5-epimerase (EC 5.1.3.13), encoded by GLX_27710 or MetaCyc_GHBT_1846_MONOMER or MetaCyc_GHBT_2845_MONOMER.
- H2O + dTDP-4-dehydro-6-deoxy-alpha-D-glucose ⇌ dTDP-alpha-D-glucose in the intracellular. dTDPglucose 4,6-hydro-lyase (EC 4.2.1.46), encoded by GLX_27890 or MetaCyc_GHBT_2863_MONOMER.
- H(+) + diphosphate(3-) + dTDP-alpha-D-glucose ⇌ H(+) + dTTP(3-) + alpha-D-glucose 1-phosphate(2-) in the intracellular. dTTP:alpha-D-glucose-1-phosphate thymidylyltransferase (EC 2.7.7.24, 2.7.7.33), encoded by GLX_27900 or MetaCyc_GHBT_2864_MONOMER.